Pseudomonas_SEED_model (gregmedlock/psy_recon): Vitamin B6 metabolism
Organism: an organism or community that the file does not name
12 reactions.
The model file names no subsystems; reactions are grouped by the subsystem or pathway that their identifiers have in BiGG, VMH, KEGG or MetaCyc, so a group may be only a fragment of its pathway.

- H2O + NAD + D-Erythrose4-phosphate -> NADH + 2 H+ + 4-Phosphoerythronate in the cytosol_0. D-erythrose 4-phosphate:NAD+ oxidoreductase (EC 1.2.1.72), no gene assigned.
- NAD + 4-Phosphoerythronate <-> NADH + H+ + 2-Oxo-3-hydroxy-4-phosphobutanoate in the cytosol_0. 4-phospho-D-erythronate:NAD+ 2-oxidoreductase (EC 1.1.1.290), no gene assigned.
- 2-Oxoglutarate + 4-(Phosphonooxy)-threonine <-> L-Glutamate + 2-Oxo-3-hydroxy-4-phosphobutanoate in the cytosol_0. O-Phospho-4-hydroxy-L-threonine:2-oxoglutarate aminotransferase (EC 2.6.1.52), no gene assigned.
- NAD + 4-(Phosphonooxy)-threonine <-> NADH + H+ + 2-Amino-3-oxo-4-phosphonooxybutyrate in the cytosol_0. NAD-dependent threonine 4-phosphate dehydrogenase (EC 1.1.1.262), no gene assigned.
- H+ + 2-Amino-3-oxo-4-phosphonooxybutyrate -> CO2 + 3-Amino-2-oxopropyl phosphate in the cytosol_0. rxn05116, no gene assigned.
- 1-deoxy-D-xylulose5-phosphate + 3-Amino-2-oxopropyl phosphate -> 2 H2O + Phosphate + H+ + Pyridoxine phosphate in the cytosol_0. pyridoxine 5'-phosphate synthase (EC 2.6.99.2), no gene assigned.
- ATP + Pyridoxol <-> ADP + H+ + Pyridoxine phosphate in the cytosol_0. ATP pyridoxine 5 phosphotransferase (EC 2.7.1.-, 2.7.1.35), no gene assigned.
- O2 + Pyridoxine phosphate -> Pyridoxal phosphate + H2O2 in the cytosol_0. Pyridoxine 5-phosphate:oxygen oxidoreductase (deaminating) (EC 1.4.3.5), no gene assigned.
- ATP + Pyridoxal <-> ADP + Pyridoxal phosphate + H+ in the cytosol_0. ATP:pyridoxal 5'-phosphotransferase (EC 2.7.1.35), no gene assigned.
- H2O + 4-(Phosphonooxy)-threonine -> Phosphate + 4-Hydroxy-L-threonine in the cytosol_0. O-Phospho-4-hydroxy-L-threonine phospho-lyase (adding water) (EC 4.2.3.1), no gene assigned.
- ATP + PM <-> ADP + H+ + Pyridoxamine phosphate in the cytosol_0. ATP:pyridoxal 5'-phosphotransferase (EC 2.7.1.35), no gene assigned.
- H2O + O2 + Pyridoxamine phosphate -> NH3 + Pyridoxal phosphate + H2O2 in the cytosol_0. Pyridoxamine-5'-phosphate:oxygen oxidoreductase (deaminating) (EC 1.4.3.5), no gene assigned.